# Phenylalanine metabolism - Shigella flexneri 301 (serotype 2a)
KEGG pathway sfl00360
Organism: Shigella flexneri 301 (serotype 2a) (Prokaryotes > Bacteria > Enterobacteria > Shigella)
Projected from a reference pathway through KEGG orthologs, so not all of it need apply to this organism.
Class: Metabolism > Amino acid metabolism

Reactions:
trans-Cinnamate => cis-3-(3-Carboxyethenyl)-3,5-cyclohexadiene-1,2-diol. trans-Cinnamate + Oxygen + NADH + H+ <=> cis-3-(3-Carboxyethenyl)-3,5-cyclohexadiene-1,2-diol + NAD+ (R06783, EC 1.14.12.19). Catalysed by 3-phenylpropionate/trans-cinnamate dioxygenase subunit alpha: hcaA1 (SF2585); 3-phenylpropionate/trans-cinnamate dioxygenase subunit beta: hcaA2 (SF2586); 3-phenylpropionate/trans-cinnamate dioxygenase ferredoxin component: hcaC (SF2587).
cis-3-(3-Carboxyethenyl)-3,5-cyclohexadiene-1,2-diol => trans-2,3-Dihydroxycinnamate. cis-3-(3-Carboxyethenyl)-3,5-cyclohexadiene-1,2-diol + NAD+ <=> trans-2,3-Dihydroxycinnamate + NADH + H+ (R06785, EC 1.3.1.87). Catalysed by 2,3-dihydroxy-2,3-dihydrophenylpropionate dehydrogenase: hcaB (SF2588).
Phenylpropanoate => cis-3-(Carboxy-ethyl)-3,5-cyclo-hexadiene-1,2-diol. Phenylpropanoate + Oxygen + NADH + H+ <=> cis-3-(Carboxy-ethyl)-3,5-cyclo-hexadiene-1,2-diol + NAD+ (R06782, EC 1.14.12.19). Catalysed by 3-phenylpropionate/trans-cinnamate dioxygenase subunit alpha: hcaA1; 3-phenylpropionate/trans-cinnamate dioxygenase subunit beta: hcaA2; 3-phenylpropionate/trans-cinnamate dioxygenase ferredoxin component: hcaC.
cis-3-(Carboxy-ethyl)-3,5-cyclo-hexadiene-1,2-diol => 3-(2,3-Dihydroxyphenyl)propanoate. cis-3-(Carboxy-ethyl)-3,5-cyclo-hexadiene-1,2-diol + NAD+ <=> 3-(2,3-Dihydroxyphenyl)propanoate + NADH + H+ (R06784, EC 1.3.1.87). Catalysed by 2,3-dihydroxy-2,3-dihydrophenylpropionate dehydrogenase: hcaB.
Phenyllactate <=> Phenylpyruvate. Phenyllactate + NAD+ <=> Phenylpyruvate + NADH + H+ (R01370, EC 1.1.1.237). Catalysed by hydroxycarboxylate dehydrogenase B: ybiC (SF0751).
Phenylpyruvate <=> L-Phenylalanine. L-Phenylalanine + 2-Oxoglutarate <=> Phenylpyruvate + L-Glutamate (R00694, EC 2.6.1.1, 2.6.1.57, 2.6.1.9). Catalysed by aspartate aminotransferase: aspC (SF0925); histidinol-phosphate aminotransferase: hisC (SF2083); aromatic-amino-acid transaminase: tyrB (SF4151).
D-Phenylalanine => Phenylpyruvate. D-Phenylalanine + H2O + Quinone <=> Phenylpyruvate + Ammonia + Hydroquinone (R01374, EC 1.4.5.1). Catalysed by D-amino-acid dehydrogenase: dadA (SF1178).
L-Phenylalanine => N-Acetyl-L-phenylalanine. Acetyl-CoA + L-Phenylalanine <=> CoA + N-Acetyl-L-phenylalanine (R00693, EC 2.3.1.53). Catalysed by L-phenylalanine/L-methionine N-acetyltransferase: yhhY (SF3463).
L-Phenylalanine => 2-Phenylacetamide. L-Phenylalanine + Oxygen <=> 2-Phenylacetamide + CO2 (R00698, EC 1.11.1.21). Catalysed by catalase-peroxidase: katG (SF4020).
Phenyllactate <=> Phenylpyruvate. Phenyllactate + NADP+ <=> Phenylpyruvate + NADPH + H+ (R01371, EC 1.1.1.237). Catalysed by hydroxycarboxylate dehydrogenase B: ybiC.
